bin23.fa_assembly.RAST.mdl (vicru93/Community-scale-metabolic-modelling-in-AD): D-Alanine metabolism
Organism: an organism or community that the file does not name
3 reactions and 6 genes.
The model file names no subsystems; reactions are grouped by the subsystem or pathway that their identifiers have in BiGG, VMH, KEGG or MetaCyc, so a group may be only a fragment of its pathway.

1. alanine racemase (rxn00283_c0), EC 5.1.1.1
   L-Alanine <=> D-Alanine  (cytosol)
   Genes: bin23.fa_assembly.RAST.CDS.1339 and bin23.fa_assembly.RAST.CDS.1339_mRNA

2. D-AlanineD-Alanine ligase (ADP-forming) (rxn00851_c0), EC 6.3.2.4
   ATP + 2 D-Alanine => ADP + Phosphate + H+ + Ala-Ala  (cytosol)
   Genes: bin23.fa_assembly.RAST.CDS.808 and bin23.fa_assembly.RAST.CDS.412 and bin23.fa_assembly.RAST.CDS.412_mRNA and bin23.fa_assembly.RAST.CDS.808_mRNA

3. D-Alanine:2-oxoglutarate aminotransferase (rxn00849_c0), EC 2.6.1.21
   2-Oxoglutarate + D-Alanine => D-Glutamate + Pyruvate  (cytosol)

Genes: bin23.fa_assembly.RAST.CDS.1339, bin23.fa_assembly.RAST.CDS.1339_mRNA, bin23.fa_assembly.RAST.CDS.808, bin23.fa_assembly.RAST.CDS.412, bin23.fa_assembly.RAST.CDS.412_mRNA, bin23.fa_assembly.RAST.CDS.808_mRNA